Energy Metabolism in an organism or community that the file does not name
Subsystem of EcuniculiEcunIII-L (maureencarey/paradigm), a genome-scale metabolic model of an organism or community that the file does not name. It holds 5 reactions and 1 gene.
The model file names no subsystems; reactions are grouped by the subsystem or pathway that their identifiers have in BiGG, VMH, KEGG or MetaCyc, so a group may be only a fragment of its pathway.

1. Ferredoxin NADH linked hydrogenase (HYDFDN)
   Ferredoxin (reduced form 4:2) + 3 H+ + NADH => Ferredoxin (oxidized form 4:2) + 2 Hydrogen + NAD+  (cytoplasm)
   Genes: M970_050970-t41_1-p1
   MetaNetX MNXR100759

2. Official Name Ferredoxin hydrogenase (HYDFDi)
   Ferredoxin (reduced form 4:2) + 2 H+ => Ferredoxin (oxidized form 4:2) + Hydrogen  (cytoplasm)
   Genes: M970_050970-t41_1-p1
   MetaNetX MNXR100761

3. ATP synthase (10 protons for three ATP) (ATPS10_3)
   3 ADP [cytoplasm] + 10 H+ [extracellular] + 3 Phosphate [cytoplasm] => 3 ATP [cytoplasm] + 3 H2O [cytoplasm] + 7 H+ [cytoplasm]
   MetaNetX MNXR96134

4. Succinate dehydrogenase cytochrome b (SUCD3)
   FADH2 + Ubiquinone => FAD + Ubiquinol  (cytoplasm)
   Rhea 24055, 24053; MetaNetX MNXR104628

5. Quinon:iron(III) oxidoreductase (FERIRDe)
   2 Iron (Fe3+) [extracellular] + Ubiquinol [cytoplasm] => 2 Fe2+ [extracellular] + 2 H+ [extracellular] + Ubiquinone [cytoplasm]
   MetaNetX MNXR99560